Metabolic pathways - Arachis ipaensis (part 6 of 13)
KEGG pathway aip01100
Organism: Arachis ipaensis (Eukaryotes > Plants > Eudicots > Pea family)
Projected from a reference pathway through KEGG orthologs, so not all of it need apply to this organism.

## Sphingosine degradation (module M00100, complete in this genome)
2. Sphingosine 1-phosphate <=> Ethanolamine phosphate. Sphingosine 1-phosphate <=> Ethanolamine phosphate + Hexadecenal (R06516, EC 4.1.2.27). Catalysed by sphinganine-1-phosphate aldolase: 107635623.

## Flavanone biosynthesis, p-coumaroyl-CoA => liquiritigenin (module M00940, complete in this genome)
1. p-Coumaroyl-CoA <=> Isoliquiritigenin. p-Coumaroyl-CoA + 3 Malonyl-CoA + NADPH + H+ <=> Isoliquiritigenin + 4 CoA + 3 CO2 + NADP+ + H2O (R06568, EC 2.3.1.170). Catalysed by chalcone synthase: 107604885, 107605370, 107605371, 107623037, 107629529, 107636081, 107638244, 107638245, 107638892, 107638894, 107638895, 107638896, 107638897, 107638898, 107638900, 107638902, 107638906, 107638908, 107638914, 107638915, 107638918, 107638919, 107638921, 107638922, 107638923, 107638929, 110270923; chalcone reductase: 107605441, 107608427, 107608429, 107608430, 107608431, 107609107, 107609108, 107614963, 110262349.
2. Isoliquiritigenin <=> Liquiritigenin (R06556, EC 5.5.1.6). Catalysed by chalcone isomerase: TT5, 107617317, 107617318, 107624010.

## Plastoquinone biosynthesis, homogentisate + solanesyl-PP => plastoquinol (module M00933, complete in this genome)
1. Homogentisate + all-trans-Nonaprenyl diphosphate <=> 2-Methyl-6-solanyl-1,4-benzoquinol. Homogentisate + all-trans-Nonaprenyl diphosphate <=> 2-Methyl-6-solanyl-1,4-benzoquinol + Diphosphate + CO2 (R08782, EC 2.5.1.117). Catalysed by homogentisate solanesyltransferase: 107638265, 107640277, 107643163.
2. 2-Methyl-6-solanyl-1,4-benzoquinol <=> Plastoquinol-9. S-Adenosyl-L-methionine + 2-Methyl-6-solanyl-1,4-benzoquinol <=> S-Adenosyl-L-homocysteine + Plastoquinol-9 (R10709, EC 2.1.1.295). Catalysed by MPBQ/MSBQ methyltransferase: APG1.

## UDP-L-Ara biosynthesis, L-Ala => UDP-L-Ala (module M00998, complete in this genome)
1. L-Arabinose <=> beta-L-Arabinose 1-phosphate. ATP + L-Arabinose <=> ADP + beta-L-Arabinose 1-phosphate (R01754, EC 2.7.1.46). Catalysed by L-arabinokinase: 107605171.
2. beta-L-Arabinose 1-phosphate <=> UDP-L-arabinose. UTP + beta-L-Arabinose 1-phosphate <=> Diphosphate + UDP-L-arabinose (R03077, EC 2.7.7.64). Catalysed by UDP-sugar pyrophosphorylase: USP.

## GDP-L-Fuc biosynthesis, GDP-Man => GDP-L-Fuc (module M01016, complete in this genome)
1. GDP-mannose <=> GDP-4-dehydro-6-deoxy-D-mannose. GDP-mannose <=> GDP-4-dehydro-6-deoxy-D-mannose + H2O (R00888, EC 4.2.1.47). Catalysed by GDPmannose 4,6-dehydratase: GMD1 (107642945).
2. GDP-4-dehydro-6-deoxy-D-mannose <=> GDP-L-fucose. GDP-L-fucose + NADP+ <=> GDP-4-dehydro-6-deoxy-D-mannose + NADPH + H+ (R05692, EC 1.1.1.271). Catalysed by GDP-L-fucose synthase: 107639655.

## GDP-L-Fuc biosynthesis, L-Fuc => GDP-L-Fuc (module M01001, complete in this genome)
1. L-Fucose <=> L-Fucose 1-phosphate. ATP + L-Fucose <=> ADP + L-Fucose 1-phosphate (R03161, EC 2.7.1.52). Catalysed by fucokinase / fucose-1-phosphate guanylyltransferase: FKGP (107646095).
2. L-Fucose 1-phosphate <=> GDP-L-fucose. GTP + L-Fucose 1-phosphate <=> Diphosphate + GDP-L-fucose (R01951, EC 2.7.7.30). Catalysed by fucokinase / fucose-1-phosphate guanylyltransferase: FKGP.

## Cholesterol biosynthesis, FPP => cholesterol (module M00101, partly present)
1. trans,trans-Farnesyl diphosphate <=> Presqualene diphosphate. 2 trans,trans-Farnesyl diphosphate <=> Diphosphate + Presqualene diphosphate (R00702, EC 2.5.1.21). Catalysed by farnesyl-diphosphate farnesyltransferase: 107609146, 107628845.
2. Presqualene diphosphate <=> Squalene. Presqualene diphosphate + NADPH + H+ <=> Diphosphate + Squalene + NADP+ (R02872, EC 2.5.1.21). Catalysed by farnesyl-diphosphate farnesyltransferase: 107609146, 107628845.
3. Squalene <=> (S)-2,3-Epoxysqualene. Squalene + Oxygen + [Reduced NADPH---hemoprotein reductase] <=> (S)-2,3-Epoxysqualene + [Oxidized NADPH---hemoprotein reductase] + H2O (R02874, EC 1.14.14.17). Catalysed by squalene monooxygenase: 107605573, 107624122, 107626262, 107638248.
4. (S)-2,3-Epoxysqualene <=> Lanosterol. Reaction R03199. No gene is listed for this step.
5. Lanosterol <=> 4,4-Dimethyl-5alpha-cholesta-8,14,24-trien-3beta-ol. Lanosterol + 3 [Reduced NADPH---hemoprotein reductase] + 3 Oxygen <=> 4,4-Dimethyl-5alpha-cholesta-8,14,24-trien-3beta-ol + Formate + 3 [Oxidized NADPH---hemoprotein reductase] + 4 H2O (R05640, EC 1.14.14.154). Catalysed by sterol 14alpha-demethylase: CYP51G1.
6. 4,4-Dimethyl-5alpha-cholesta-8,14,24-trien-3beta-ol <=> 14-Demethyllanosterol. 14-Demethyllanosterol + NADP+ <=> 4,4-Dimethyl-5alpha-cholesta-8,14,24-trien-3beta-ol + NADPH + H+ (R05639, EC 1.3.1.70). Catalysed by Delta14-sterol reductase: 107617826, 107626417, 107639617.
7. 14-Demethyllanosterol <=> 4alpha-Methylzymosterol-4-carboxylate. Reaction R07509. No gene is listed for this step.
8. 4alpha-Methylzymosterol-4-carboxylate <=> 3-Keto-4-methylzymosterol. Reaction R07494. No gene is listed for this step.
9. 3-Keto-4-methylzymosterol <=> 4alpha-Methylzymosterol. Reaction R07495. No gene is listed for this step.
10. 4alpha-Methylzymosterol <=> 4alpha-Carboxy-5alpha-cholesta-8,24-dien-3beta-ol. Reaction R12403. No gene is listed for this step.
11. 4alpha-Carboxy-5alpha-cholesta-8,24-dien-3beta-ol <=> Zymosterone. Reaction R12404. No gene is listed for this step.
12. Zymosterone <=> Zymosterol. Reaction R12405. No gene is listed for this step.
13. Zymosterol <=> 5alpha-Cholest-8-en-3beta-ol. Zymosterol + NADPH + H+ <=> 5alpha-Cholest-8-en-3beta-ol + NADP+ (R07498, EC 1.3.1.72). Catalysed by Delta24-sterol reductase: DWF1.
14. 5alpha-Cholest-8-en-3beta-ol <=> Lathosterol. Lathosterol <=> 5alpha-Cholest-8-en-3beta-ol (R03353, EC 5.3.3.5). Catalysed by cholestenol Delta-isomerase: HYD1.
15. Lathosterol <=> 7-Dehydrocholesterol. Lathosterol + 2 Ferrocytochrome b5 + Oxygen + 2 H+ <=> 7-Dehydrocholesterol + 2 Ferricytochrome b5 + 2 H2O (R07215, EC 1.14.19.20). Catalysed by Delta7-sterol 5-desaturase: 107623531, 107637475.
16. 7-Dehydrocholesterol <=> Cholesterol. Cholesterol + NAD+ <=> 7-Dehydrocholesterol + NADH + H+ (R01451, EC 1.3.1.21). Catalysed by 7-dehydrocholesterol reductase: DWF5. Alternatively: Cholesterol + NADP+ <=> 7-Dehydrocholesterol + NADPH + H+ (R01456, EC 1.3.1.21). Catalysed by 7-dehydrocholesterol reductase: DWF5.

## De novo purine biosynthesis, PRPP + glutamine => IMP (module M00048, partly present)
1. 5-Phospho-alpha-D-ribose 1-diphosphate + L-Glutamine <=> 5-Phosphoribosylamine. 5-Phosphoribosylamine + Diphosphate + L-Glutamate <=> L-Glutamine + 5-Phospho-alpha-D-ribose 1-diphosphate + H2O (R01072, EC 2.4.2.14). Catalysed by amidophosphoribosyltransferase: 107628827.
2. 5-Phosphoribosylamine <=> 5'-Phosphoribosylglycinamide. ATP + 5-Phosphoribosylamine + Glycine <=> ADP + Orthophosphate + 5'-Phosphoribosylglycinamide (R04144, EC 6.3.4.13). Catalysed by phosphoribosylamine---glycine ligase: PUR2 (107626355).
3. 5'-Phosphoribosylglycinamide <=> 5'-Phosphoribosyl-N-formylglycinamide. 10-Formyltetrahydrofolate + 5'-Phosphoribosylglycinamide <=> Tetrahydrofolate + 5'-Phosphoribosyl-N-formylglycinamide (R04325, EC 2.1.2.2). Catalysed by phosphoribosylglycinamide formyltransferase: 107604753, 107643995.
4. 5'-Phosphoribosyl-N-formylglycinamide <=> 2-(Formamido)-N1-(5'-phosphoribosyl)acetamidine. ATP + 5'-Phosphoribosyl-N-formylglycinamide + L-Glutamine + H2O <=> ADP + Orthophosphate + 2-(Formamido)-N1-(5'-phosphoribosyl)acetamidine + L-Glutamate (R04463, EC 6.3.5.3). Catalysed by phosphoribosylformylglycinamidine synthase: PUR4 (107612758).
5. 2-(Formamido)-N1-(5'-phosphoribosyl)acetamidine <=> Aminoimidazole ribotide. Reaction R04208. No gene is listed for this step.
6. Aminoimidazole ribotide <=> 5-Carboxyamino-1-(5-phospho-D-ribosyl)imidazole. Reaction R07404. No gene is listed for this step.
7. 5-Carboxyamino-1-(5-phospho-D-ribosyl)imidazole <=> 1-(5-Phospho-D-ribosyl)-5-amino-4-imidazolecarboxylate. Reaction R07405. No gene is listed for this step.
Alternative to steps 6-7: Aminoimidazole ribotide <=> 1-(5-Phospho-D-ribosyl)-5-amino-4-imidazolecarboxylate. 1-(5-Phospho-D-ribosyl)-5-amino-4-imidazolecarboxylate <=> Aminoimidazole ribotide + CO2 (R04209, EC 4.1.1.21). Catalysed by phosphoribosylaminoimidazole carboxylase: 107618371.
8. 1-(5-Phospho-D-ribosyl)-5-amino-4-imidazolecarboxylate <=> 1-(5'-Phosphoribosyl)-5-amino-4-(N-succinocarboxamide)-imidazole. ATP + 1-(5-Phospho-D-ribosyl)-5-amino-4-imidazolecarboxylate + L-Aspartate <=> ADP + Orthophosphate + 1-(5'-Phosphoribosyl)-5-amino-4-(N-succinocarboxamide)-imidazole (R04591, EC 6.3.2.6). Catalysed by phosphoribosylaminoimidazole-succinocarboxamide synthase: 107606184, 107619864, 107623522, 107624680.
9. 1-(5'-Phosphoribosyl)-5-amino-4-(N-succinocarboxamide)-imidazole <=> 1-(5'-Phosphoribosyl)-5-amino-4-imidazolecarboxamide. 1-(5'-Phosphoribosyl)-5-amino-4-(N-succinocarboxamide)-imidazole <=> Fumarate + 1-(5'-Phosphoribosyl)-5-amino-4-imidazolecarboxamide (R04559, EC 4.3.2.2). Catalysed by adenylosuccinate lyase: 107609122, 107612599.
10. 1-(5'-Phosphoribosyl)-5-amino-4-imidazolecarboxamide <=> 1-(5'-Phosphoribosyl)-5-formamido-4-imidazolecarboxamide. 10-Formyltetrahydrofolate + 1-(5'-Phosphoribosyl)-5-amino-4-imidazolecarboxamide <=> Tetrahydrofolate + 1-(5'-Phosphoribosyl)-5-formamido-4-imidazolecarboxamide (R04560, EC 2.1.2.3). Catalysed by phosphoribosylaminoimidazolecarboxamide formyltransferase / IMP cyclohydrolase: 107623335.
11. 1-(5'-Phosphoribosyl)-5-formamido-4-imidazolecarboxamide <=> IMP. IMP + H2O <=> 1-(5'-Phosphoribosyl)-5-formamido-4-imidazolecarboxamide (R01127, EC 3.5.4.10). Catalysed by phosphoribosylaminoimidazolecarboxamide formyltransferase / IMP cyclohydrolase: 107623335.

## GPI-anchor biosynthesis, core oligosaccharide (module M00065, partly present)
1. 1-Phosphatidyl-D-myo-inositol <=> (GlcNAc)1 (Ino-P)1. UDP-N-acetyl-D-glucosamine + 1-Phosphatidyl-D-myo-inositol <=> UDP + G00143 (R05916, EC 2.4.1.198). Catalysed by phosphatidylinositol N-acetylglucosaminyltransferase subunit A: 107606035, 107613317, 107634639; phosphatidylinositol N-acetylglucosaminyltransferase subunit H: 107642503; phosphatidylinositol N-acetylglucosaminyltransferase subunit C: SETH1 (107629546); phosphatidylinositol N-acetylglucosaminyltransferase subunit Q: 107645527; phosphatidylinositol N-acetylglucosaminyltransferase subunit P: 107612779; dolichol phosphate-mannose biosynthesis regulatory protein: 107638163.
2. (GlcNAc)1 (Ino-P)1 <=> (GlcN)1 (Ino-P)1. G00143 + H2O <=> G00144 + Acetate (R05917, EC 3.5.1.89). Catalysed by N-acetylglucosaminylphosphatidylinositol deacetylase: 107631546.
3. (GlcN)1 (Ino-P)1 <=> (GlcN)1 (Ino(acyl)-P)1. G00144 + Palmitoyl-CoA <=> G00145 + CoA (R05918, EC 2.3.-.-). Catalysed by glucosaminylphosphatidylinositol acyltransferase: 107618686.
4. (GlcN)1 (Ino(acyl)-P)1 <=> (GlcN)1 (Ino(acyl)-P)1 (Man)1. Dolichyl phosphate D-mannose + G00145 <=> Dolichyl phosphate + G00146 (R05919, EC 2.4.1.-). Catalysed by GPI mannosyltransferase 1 subunit M: 107622510, 107625159; GPI mannosyltransferase 1 subunit X: 107605477, 107622631.
5. (GlcN)1 (Ino(acyl)-P)1 (Man)1 <=> (GlcN)1 (Ino(acyl)-P)1 (Man)2. G00146 + Dolichyl phosphate D-mannose <=> G13128 + Dolichyl phosphate (R12350, EC 2.4.1.-). Catalysed by GPI mannosyltransferase 2: 107639278.
6. (GlcN)1 (Ino(acyl)-P)1 (Man)2 <=> (GlcN)1 (Ino(acyl)-P)1 (Man)2 (EtN)1 (P)1. G13128 + Phosphatidylethanolamine <=> G00148 + 1,2-Diacyl-sn-glycerol (R12351, EC 2.7.-.-). Catalysed by GPI ethanolamine phosphate transferase 1: 107605273.
7. (GlcN)1 (Ino(acyl)-P)1 (Man)2 (EtN)1 (P)1 <=> (GlcN)1 (Ino(acyl)-P)1 (Man)3 (EtN)1 (P)1. Dolichyl phosphate D-mannose + G00148 <=> Dolichyl phosphate + G00149 (R05922, EC 2.4.1.-). Catalysed by GPI mannosyltransferase 3: 107608528, 107609064.
8. (GlcN)1 (Ino(acyl)-P)1 (Man)3 (EtN)1 (P)1 <=> (GlcN)1 (Ino(acyl)-P)1 (Man)3 (EtN)2 (P)2. Phosphatidylethanolamine + G00149 <=> 1,2-Diacyl-sn-glycerol + G13044 (R08107, EC 2.7.-.-). Catalysed by GPI ethanolamine phosphate transferase 2/3 subunit F: 107617481, 107640956; GPI ethanolamine phosphate transferase 3 subunit O: 107635662.
9. (GlcN)1 (Ino(acyl)-P)1 (Man)3 (EtN)2 (P)2 <=> (GlcN)1 (Ino(acyl)-P)1 (Man)3 (EtN)3 (P)3. Phosphatidylethanolamine + G13044 <=> 1,2-Diacyl-sn-glycerol + G13152 (R12702, EC 2.7.-.-). Catalysed by GPI ethanolamine phosphate transferase 2/3 subunit F: 107617481, 107640956; ethanolamine phosphate transferase 2 subunit G: 107642270.

## Heme biosynthesis, plants and bacteria, glutamate => heme (module M00121, partly present)
1. L-Glutamate <=> L-Glutamyl-tRNA(Glu). tRNA(Glu) + L-Glutamate + ATP <=> L-Glutamyl-tRNA(Glu) + Diphosphate + AMP (R05578, EC 6.1.1.17). Catalysed by glutamyl-tRNA synthetase: 107617950, ERS (107618423).
2. L-Glutamyl-tRNA(Glu) <=> (S)-4-Amino-5-oxopentanoate. L-Glutamyl-tRNA(Glu) + NADPH + H+ <=> (S)-4-Amino-5-oxopentanoate + tRNA(Glu) + NADP+ (R04109, EC 1.2.1.70). Catalysed by glutamyl-tRNA reductase: 107606248, 107609171, 107626276.
3. (S)-4-Amino-5-oxopentanoate <=> 5-Aminolevulinate. 5-Aminolevulinate <=> (S)-4-Amino-5-oxopentanoate (R02272, EC 5.4.3.8). Catalysed by glutamate-1-semialdehyde 2,1-aminomutase: 107628936, 107645331.
4. 5-Aminolevulinate <=> Porphobilinogen. Reaction R00036. No gene is listed for this step.
5. Porphobilinogen <=> Hydroxymethylbilane. 4 Porphobilinogen + H2O <=> Hydroxymethylbilane + 4 Ammonia (R00084, EC 2.5.1.61). Catalysed by hydroxymethylbilane synthase: 107629558, 107632968, 107643140.
6. Hydroxymethylbilane <=> Uroporphyrinogen III. Hydroxymethylbilane <=> Uroporphyrinogen III + H2O (R03165, EC 4.2.1.75). Catalysed by uroporphyrinogen-III synthase: 107607647, 107610203.
7. Uroporphyrinogen III <=> Coproporphyrinogen III. Uroporphyrinogen III <=> Coproporphyrinogen III + 4 CO2 (R03197, EC 4.1.1.37). Catalysed by uroporphyrinogen decarboxylase: HEME2 (107608919), HEME1 (107613888), 107620648, 107636431, 107643700, 110265088.
8. Coproporphyrinogen III <=> Protoporphyrinogen IX. Coproporphyrinogen III + Oxygen <=> Protoporphyrinogen IX + 2 CO2 + 2 H2O (R03220, EC 1.3.3.3). Catalysed by coproporphyrinogen III oxidase: 107609106, 107614917, 110265110.
9. Protoporphyrinogen IX <=> Protoporphyrin. Protoporphyrinogen IX + 3 Oxygen <=> Protoporphyrin + 3 Hydrogen peroxide (R03222, EC 1.3.3.4). Catalysed by protoporphyrinogen/coproporphyrinogen III oxidase: HEMG2 (107605036), 107618408.
10. Protoporphyrin <=> Heme. Protoporphyrin + Fe2+ <=> Heme + 2 H+ (R00310, EC 4.98.1.1). Catalysed by protoporphyrin/coproporphyrin ferrochelatase: 107606321, 107630898.

## Methionine biosynthesis, aspartate => homoserine => methionine (module M00017, partly present)
1. L-Aspartate <=> 4-Phospho-L-aspartate. Reaction R00480 (107604858, 107613537, 107629421), as in step 1 of module M00527.
2. 4-Phospho-L-aspartate <=> L-Aspartate 4-semialdehyde. Reaction R02291 (107631792), as in step 2 of module M00527.
3. L-Aspartate 4-semialdehyde <=> L-Homoserine. Reaction R01773 (107629421), as in step 3 of module M00018. Alternatively: Reaction R01775 (107629421), as in step 3 of module M00018.
4. L-Homoserine <=> O-Succinyl-L-homoserine. Reaction R01777. No gene is listed for this step.
5. O-Succinyl-L-homoserine <=> L-Cystathionine. O-Succinyl-L-homoserine + L-Cysteine <=> L-Cystathionine + Succinate (R03260, EC 2.5.1.48). Catalysed by cystathionine gamma-synthase: 107622851, 107635351.
6. From the product of step 3: L-Homoserine <=> O-Phospho-L-homoserine. Reaction R01771 (HSK), as in step 4 of module M00018.
7. O-Phospho-L-homoserine <=> L-Cystathionine. Reaction R13363. No gene is listed for this step.
8. L-Cystathionine <=> L-Homocysteine. L-Cystathionine + H2O <=> L-Homocysteine + Ammonia + Pyruvate (R01286, EC 4.4.1.13). Catalysed by cysteine-S-conjugate beta-lyase: CBL (107645543).
9. L-Homocysteine <=> L-Methionine. 5-Methyltetrahydropteroyltri-L-glutamate + L-Homocysteine <=> Tetrahydropteroyltri-L-glutamate + L-Methionine (R04405, EC 2.1.1.14). Catalysed by 5-methyltetrahydropteroyltriglutamate--homocysteine methyltransferase: 107604827, 107623306.

## Pimeloyl-ACP biosynthesis, BioC-BioH pathway, malonyl-ACP => pimeloyl-ACP (module M00572, partly present)
1. Malonyl-[acyl-carrier protein] <=> Malonyl-[acp] methyl ester. Reaction R09543. No gene is listed for this step.
2. Malonyl-[acp] methyl ester <=> 3-Ketoglutaryl-[acp] methyl ester. Malonyl-[acp] methyl ester + Malonyl-[acyl-carrier protein] <=> 3-Ketoglutaryl-[acp] methyl ester + CO2 + Acyl-carrier protein (R10115, EC 2.3.1.179). Catalysed by 3-oxoacyl-[acyl-carrier-protein] synthase II: 107625120, 107630510, KASI, 107638415.
3. 3-Ketoglutaryl-[acp] methyl ester <=> 3-Hydroxyglutaryl-[acp] methyl ester. 3-Ketoglutaryl-[acp] methyl ester + NADPH + H+ <=> 3-Hydroxyglutaryl-[acp] methyl ester + NADP+ (R10116, EC 1.1.1.100). Catalysed by 3-oxoacyl-[acyl-carrier protein] reductase: 107604948, 107604949, 107604951, 107622429, 107632011, 110262499.
4. 3-Hydroxyglutaryl-[acp] methyl ester <=> Enoylglutaryl-[acp] methyl ester. 3-Hydroxyglutaryl-[acp] methyl ester <=> Enoylglutaryl-[acp] methyl ester + H2O (R10117, EC 4.2.1.59). Catalysed by 3-hydroxyacyl-[acyl-carrier-protein] dehydratase: 107622377, 107631623.
5. Enoylglutaryl-[acp] methyl ester <=> Glutaryl-[acp] methyl ester. Enoylglutaryl-[acp] methyl ester + NADPH + H+ <=> Glutaryl-[acp] methyl ester + NADP+ (R10118, EC 1.3.1.10). Catalysed by enoyl-[acyl-carrier protein] reductase I: MOD1.
6. Glutaryl-[acp] methyl ester <=> 3-Ketopimeloyl-[acp] methyl ester. Glutaryl-[acp] methyl ester + Malonyl-[acyl-carrier protein] <=> 3-Ketopimeloyl-[acp] methyl ester + CO2 + Acyl-carrier protein (R10119, EC 2.3.1.179). Catalysed by 3-oxoacyl-[acyl-carrier-protein] synthase II: 107625120, 107630510, KASI, 107638415.
7. 3-Ketopimeloyl-[acp] methyl ester <=> 3-Hydroxypimeloyl-[acp] methyl ester. 3-Ketopimeloyl-[acp] methyl ester + NADPH + H+ <=> 3-Hydroxypimeloyl-[acp] methyl ester + NADP+ (R10120, EC 1.1.1.100). Catalysed by 3-oxoacyl-[acyl-carrier protein] reductase: 107604948, 107604949, 107604951, 107622429, 107632011, 110262499.
8. 3-Hydroxypimeloyl-[acp] methyl ester <=> Enoylpimeloyl-[acp] methyl ester. 3-Hydroxypimeloyl-[acp] methyl ester <=> Enoylpimeloyl-[acp] methyl ester + H2O (R10121, EC 4.2.1.59). Catalysed by 3-hydroxyacyl-[acyl-carrier-protein] dehydratase: 107622377, 107631623.
9. Enoylpimeloyl-[acp] methyl ester <=> Pimeloyl-[acyl-carrier protein] methyl ester. Enoylpimeloyl-[acp] methyl ester + NADPH + H+ <=> Pimeloyl-[acyl-carrier protein] methyl ester + NADP+ (R10122, EC 1.3.1.10). Catalysed by enoyl-[acyl-carrier protein] reductase I: MOD1.
10. Pimeloyl-[acyl-carrier protein] methyl ester <=> Pimeloyl-[acyl-carrier protein]. Reaction R09725. No gene is listed for this step.

## Adenine ribonucleotide degradation, AMP => Urate (module M00958, partly present)
1. AMP <=> IMP. AMP + H2O <=> IMP + Ammonia (R00181, EC 3.5.4.6). Catalysed by AMP deaminase: FAC1 (107625773), 107631917, 107639574.
2. IMP <=> Inosine. IMP + H2O <=> Inosine + Orthophosphate (R01126, EC 3.1.3.5). Catalysed by 5'/3'-nucleotidase: 107613573, 107640314.
3. From the substrate of step 1: AMP <=> Adenosine. AMP + H2O <=> Adenosine + Orthophosphate (R00183, EC 3.1.3.5). Catalysed by 5'/3'-nucleotidase: 107613573, 107640314.
4. Adenosine <=> Inosine. Adenosine + H2O <=> Inosine + Ammonia (R01560, EC 3.5.4.4). Catalysed by adenosine deaminase: 107611803, 107639869, 107639948.
5. Inosine <=> Hypoxanthine. Reaction R01863. No gene is listed for this step.
6. Hypoxanthine <=> Xanthine. Hypoxanthine + NAD+ + H2O <=> Xanthine + NADH + H+ (R01768, EC 1.17.1.4). Catalysed by xanthine dehydrogenase/oxidase: 107610263, 107624665. Alternatively: Hypoxanthine + Oxygen + H2O <=> Xanthine + Hydrogen peroxide (R01769, EC 1.17.3.2). Catalysed by xanthine dehydrogenase/oxidase: 107610263, 107624665.
7. Xanthine <=> Urate. Xanthine + NAD+ + H2O <=> Urate + NADH + H+ (R02103, EC 1.17.1.4). Catalysed by xanthine dehydrogenase/oxidase: 107610263, 107624665. Alternatively: Xanthine + H2O + Oxygen <=> Urate + Hydrogen peroxide (R02107, EC 1.17.3.2). Catalysed by xanthine dehydrogenase/oxidase: 107610263, 107624665.

## KDO2-lipid A biosynthesis, Raetz pathway, LpxL-LpxM type (module M00060, partly present)
1. UDP-N-acetyl-alpha-D-glucosamine <=> UDP-3-O-(3-hydroxytetradecanoyl)-N-acetylglucosamine. (3R)-3-Hydroxytetradecanoyl-[acyl-carrier protein] + UDP-N-acetyl-alpha-D-glucosamine <=> Acyl-carrier protein + UDP-3-O-(3-hydroxytetradecanoyl)-N-acetylglucosamine (R04567, EC 2.3.1.129). Catalysed by UDP-N-acetylglucosamine acyltransferase: LPXA (107642149).
2. UDP-3-O-(3-hydroxytetradecanoyl)-N-acetylglucosamine <=> UDP-3-O-(3-hydroxytetradecanoyl)-D-glucosamine. UDP-3-O-(3-hydroxytetradecanoyl)-N-acetylglucosamine + H2O <=> UDP-3-O-(3-hydroxytetradecanoyl)-D-glucosamine + Acetate (R04587, EC 3.5.1.108). Catalysed by UDP-3-O-[3-hydroxymyristoyl] N-acetylglucosamine deacetylase: 107605153.
3. UDP-3-O-(3-hydroxytetradecanoyl)-D-glucosamine <=> UDP-2,3-bis(3-hydroxytetradecanoyl)glucosamine. UDP-3-O-(3-hydroxytetradecanoyl)-D-glucosamine + (3R)-3-Hydroxytetradecanoyl-[acyl-carrier protein] <=> UDP-2,3-bis(3-hydroxytetradecanoyl)glucosamine + Acyl-carrier protein (R04550, EC 2.3.1.191). Catalysed by UDP-3-O-[3-hydroxymyristoyl] glucosamine N-acyltransferase: 107634731.
4. UDP-2,3-bis(3-hydroxytetradecanoyl)glucosamine <=> Lipid X. Reaction R04549. No gene is listed for this step.
5. UDP-2,3-bis(3-hydroxytetradecanoyl)glucosamine + Lipid X <=> Lipid A disaccharide. UDP-2,3-bis(3-hydroxytetradecanoyl)glucosamine + Lipid X <=> UDP + Lipid A disaccharide (R04606, EC 2.4.1.182). Catalysed by lipid-A-disaccharide synthase: LPXB (107619261).
6. Lipid A disaccharide <=> 2,3,2'3'-Tetrakis(3-hydroxytetradecanoyl)-D-glucosaminyl-1,6-beta-D-glucosamine 1,4'-bisphosphate. ATP + Lipid A disaccharide <=> ADP + 2,3,2'3'-Tetrakis(3-hydroxytetradecanoyl)-D-glucosaminyl-1,6-beta-D-glucosamine 1,4'-bisphosphate (R04657, EC 2.7.1.130). Catalysed by tetraacyldisaccharide 4'-kinase: LPXK (107625011).
7. 2,3,2'3'-Tetrakis(3-hydroxytetradecanoyl)-D-glucosaminyl-1,6-beta-D-glucosamine 1,4'-bisphosphate <=> 3-Deoxy-D-manno-octulosonyl-lipid IV(A). 2,3,2'3'-Tetrakis(3-hydroxytetradecanoyl)-D-glucosaminyl-1,6-beta-D-glucosamine 1,4'-bisphosphate + CMP-3-deoxy-D-manno-octulosonate <=> 3-Deoxy-D-manno-octulosonyl-lipid IV(A) + CMP (R04658, EC 2.4.99.12). Catalysed by 3-deoxy-D-manno-octulosonic-acid transferase: KDTA (107626420).
8. 3-Deoxy-D-manno-octulosonyl-lipid IV(A) <=> KDO2-lipid IVA. 3-Deoxy-D-manno-octulosonyl-lipid IV(A) + CMP-3-deoxy-D-manno-octulosonate <=> KDO2-lipid IVA + CMP (R05074, EC 2.4.99.13). Catalysed by 3-deoxy-D-manno-octulosonic-acid transferase: KDTA.
9. KDO2-lipid IVA <=> Lauroyl-KDO2-lipid IV(A). Reaction R05146. No gene is listed for this step.
10. Lauroyl-KDO2-lipid IV(A) <=> KDO2-lipid A. Reaction R05075. No gene is listed for this step.

## Heme biosynthesis, bacteria, glutamyl-tRNA => coproporphyrin III => heme (module M00926, partly present)
1. L-Glutamyl-tRNA(Glu) <=> (S)-4-Amino-5-oxopentanoate. Reaction R04109 (107606248, 107609171, 107626276), as in step 2 of module M00121.
2. (S)-4-Amino-5-oxopentanoate <=> 5-Aminolevulinate. Reaction R02272 (107628936, 107645331), as in step 3 of module M00121.
3. 5-Aminolevulinate <=> Porphobilinogen. Reaction R00036. No gene is listed for this step.
4. Porphobilinogen <=> Hydroxymethylbilane. Reaction R00084 (107629558, 107632968, 107643140), as in step 5 of module M00121.
5. Hydroxymethylbilane <=> Uroporphyrinogen III. Reaction R03165 (107607647, 107610203), as in step 6 of module M00121.
6. Uroporphyrinogen III <=> Coproporphyrinogen III. Reaction R03197 (HEME2, HEME1, 107620648, 107636431, 107643700, 110265088), as in step 7 of module M00121.
7. Coproporphyrinogen III <=> Coproporphyrin III. Coproporphyrinogen III + 3 Oxygen <=> Coproporphyrin III + 3 Hydrogen peroxide (R04178, EC 1.3.3.15). Catalysed by protoporphyrinogen/coproporphyrinogen III oxidase: HEMG2, 107618408.
8. Coproporphyrin III <=> Fe-coproporphyrin III. Fe-coproporphyrin III + 2 H+ <=> Coproporphyrin III + Fe2+ (R11329, EC 4.99.1.9). Catalysed by protoporphyrin/coproporphyrin ferrochelatase: 107606321, 107630898.
9. Fe-coproporphyrin III <=> Heme. Reaction R11522. No gene is listed for this step.

## Ubiquinone biosynthesis, eukaryotes, 4-hydroxybenzoate + polyprenyl-PP => ubiquinone (module M00128, partly present)
1. 4-Hydroxybenzoate + all-trans-Polyprenyl diphosphate <=> 4-Hydroxy-3-polyprenylbenzoate. all-trans-Polyprenyl diphosphate + 4-Hydroxybenzoate <=> 4-Hydroxy-3-polyprenylbenzoate + Diphosphate (R05000, EC 2.5.1.39). Catalysed by 4-hydroxybenzoate polyprenyltransferase: 107624256, 107639731, 107647254.
2. 4-Hydroxy-3-polyprenylbenzoate <=> 3,4-Dihydroxy-5-polyprenylbenzoate. 4-Hydroxy-3-polyprenylbenzoate + 2 Reduced [2Fe-2S] ferredoxin + Oxygen + 2 H+ <=> 3,4-Dihydroxy-5-polyprenylbenzoate + 2 Oxidized [2Fe-2S] ferredoxin + H2O (R08770, EC 1.14.15.45). Catalysed by 4-hydroxy-3-polyprenylbenzoate 5-hydroxylase / 2-methoxy-6-polyprenylphenol 4-hydroxylase: 107639529, 107639614.
3. 3,4-Dihydroxy-5-polyprenylbenzoate <=> 3-Methoxy-4-hydroxy-5-polyprenylbenzoate. 3,4-Dihydroxy-5-polyprenylbenzoate + S-Adenosyl-L-methionine <=> 3-Methoxy-4-hydroxy-5-polyprenylbenzoate + S-Adenosyl-L-homocysteine (R08771, EC 2.1.1.114). Catalysed by polyprenyldihydroxybenzoate methyltransferase / 3-demethylubiquinol 3-O-methyltransferase: COQ3 (107608552).
4. 3-Methoxy-4-hydroxy-5-polyprenylbenzoate <=> 2-Polyprenyl-6-methoxyphenol. 3-Methoxy-4-hydroxy-5-polyprenylbenzoate <=> 2-Polyprenyl-6-methoxyphenol + CO2 (R08772, EC 4.1.1.130). Catalysed by 4-hydroxy-3-methoxy-5-polyprenylbenzoate decarboxylase: 107622544.
5. 2-Polyprenyl-6-methoxyphenol <=> 2-Methoxy-6-all-trans-polyprenyl-1,4-benzoquinol. 2-Polyprenyl-6-methoxyphenol + 2 Reduced [2Fe-2S] ferredoxin + Oxygen + 2 H+ <=> 2-Methoxy-6-all-trans-polyprenyl-1,4-benzoquinol + 2 Oxidized [2Fe-2S] ferredoxin + H2O (R13426, EC 1.14.15.46). Catalysed by 4-hydroxy-3-polyprenylbenzoate 5-hydroxylase / 2-methoxy-6-polyprenylphenol 4-hydroxylase: 107639529, 107639614.
6. 2-Methoxy-6-all-trans-polyprenyl-1,4-benzoquinol <=> 5-Methoxy-2-methyl-3-(all-trans-polyprenyl)benzene-1,4-diol. S-Adenosyl-L-methionine + 2-Methoxy-6-all-trans-polyprenyl-1,4-benzoquinol <=> S-Adenosyl-L-homocysteine + 5-Methoxy-2-methyl-3-(all-trans-polyprenyl)benzene-1,4-diol (R09737, EC 2.1.1.201). Catalysed by 2-methoxy-6-polyprenyl-1,4-benzoquinol methylase: 107618882.
7. 5-Methoxy-2-methyl-3-(all-trans-polyprenyl)benzene-1,4-diol => 2-Polyprenyl-3-methyl-6-methoxy-1,4-benzoquinone. Reaction R13456. No gene is listed for this step.
8. 2-Polyprenyl-3-methyl-6-methoxy-1,4-benzoquinone <=> 2-Polyprenyl-3-methyl-5-hydroxy-6-methoxy-1,4-benzoquinone. Reaction R13408. No gene is listed for this step.
9. 2-Polyprenyl-3-methyl-5-hydroxy-6-methoxy-1,4-benzoquinone <=> Ubiquinone. 2-Polyprenyl-3-methyl-5-hydroxy-6-methoxy-1,4-benzoquinone + S-Adenosyl-L-methionine <=> Ubiquinone + S-Adenosyl-L-homocysteine (R08781, EC 2.1.1.64). Catalysed by polyprenyldihydroxybenzoate methyltransferase / 3-demethylubiquinol 3-O-methyltransferase: COQ3.

## Malonate semialdehyde pathway, propanoyl-CoA => acetyl-CoA (module M00013, partly present)
1. Propanoyl-CoA <=> Propenoyl-CoA. Propanoyl-CoA + Oxygen <=> Propenoyl-CoA + Hydrogen peroxide (R12356, EC 1.3.3.6). Catalysed by acyl-CoA oxidase: ACX4, 107629802, 107629823, ACX2, 107642578.
2. Propenoyl-CoA <=> 3-Hydroxypropionyl-CoA. 3-Hydroxypropionyl-CoA <=> Propenoyl-CoA + H2O (R03045, EC 4.2.1.17). Catalysed by enoyl-CoA hydratase: ECHIA.
3. 3-Hydroxypropionyl-CoA <=> 3-Hydroxypropanoate. 3-Hydroxypropanoate + CoA <=> 3-Hydroxypropionyl-CoA + H2O (R03158, EC 3.1.2.4). Catalysed by 3-hydroxyisobutyryl-CoA hydrolase: 107605422, 107608001, 107618198, 107623621, 107624812, 107630315, 107641472, 107644694, 110272164.
4. 3-Hydroxypropanoate <=> 3-Oxopropanoate. 3-Hydroxypropanoate + NAD+ <=> 3-Oxopropanoate + NADH + H+ (R01608, EC 1.1.1.59). Catalysed by 3-hydroxyisobutyrate/3-hydroxypropionate dehydrogenase: 107638855.
5. 3-Oxopropanoate <=> Acetyl-CoA. 3-Oxopropanoate + CoA + NAD+ <=> Acetyl-CoA + CO2 + NADH + H+ (R00705, EC 1.2.1.18, 1.2.1.27). Catalysed by malonate-semialdehyde dehydrogenase (acetylating) / methylmalonate-semialdehyde dehydrogenase: ALDH6B2 (107631055), 107631380. Alternatively: 3-Oxopropanoate + CoA + NADP+ <=> Acetyl-CoA + CO2 + NADPH + H+ (R00706, EC 1.2.1.18). Catalysed by malonate-semialdehyde dehydrogenase (acetylating) / methylmalonate-semialdehyde dehydrogenase: ALDH6B2, 107631380.

## Purine degradation, xanthine => urea (module M00546, partly present)
1. Xanthine <=> Urate. Reaction R02103 (107610263, 107624665), as in step 7 of module M00958. Alternatively: Reaction R02107 (107610263, 107624665), as in step 7 of module M00958.
2. Urate <=> 5-Hydroxyisourate. Urate + Oxygen + H2O <=> 5-Hydroxyisourate + Hydrogen peroxide (R02106, EC 1.7.3.3). Catalysed by urate oxidase: 107625265, 107625653.
3. 5-Hydroxyisourate <=> 5-Hydroxy-2-oxo-4-ureido-2,5-dihydro-1H-imidazole-5-carboxylate. 5-Hydroxyisourate + H2O <=> 5-Hydroxy-2-oxo-4-ureido-2,5-dihydro-1H-imidazole-5-carboxylate (R06601, EC 3.5.2.17). Catalysed by 5-hydroxyisourate hydrolase / 2-oxo-4-hydroxy-4-carboxy-5-ureidoimidazoline decarboxylase: 107607976, 107610779, 107611468, 107612629, 107615493, 107617078, 107618592, 107618868, 107621141, 107625878, 107626982, 107627236, 107627410, 107627546, 107627705, 107632962, 107633009, 107633342, 107635927, 107640481, 107643581, 107646545, 107646776, 107647561, 110264982, 110264993, 110266983, 110269398, 110271538, 110272108, 110272130; hydroxyisourate hydrolase: 107604780, 107626146.
4. 5-Hydroxy-2-oxo-4-ureido-2,5-dihydro-1H-imidazole-5-carboxylate <=> (S)-Allantoin. 5-Hydroxy-2-oxo-4-ureido-2,5-dihydro-1H-imidazole-5-carboxylate <=> (S)-Allantoin + CO2 (R06604, EC 4.1.1.97). Catalysed by 5-hydroxyisourate hydrolase / 2-oxo-4-hydroxy-4-carboxy-5-ureidoimidazoline decarboxylase: 107607976, 107610779, 107611468, 107612629, 107615493, 107617078, 107618592, 107618868, 107621141, 107625878, 107626982, 107627236, 107627410, 107627546, 107627705, 107632962, 107633009, 107633342, 107635927, 107640481, 107643581, 107646545, 107646776, 107647561, 110264982, 110264993, 110266983, 110269398, 110271538, 110272108, 110272130.
5. (S)-Allantoin <=> Allantoate. (S)-Allantoin + H2O <=> Allantoate (R02425, EC 3.5.2.5). Catalysed by allantoinase: ALN (107622194).
